One subsystem of SRR9222124.asm1 (Gibbons-Lab/2021_microbiome_course_data), a genome-scale metabolic model of an organism or community that the file does not name: 7 reactions and 5 genes.
The model file names no subsystems; reactions are grouped by the subsystem or pathway that their identifiers have in BiGG, VMH, KEGG or MetaCyc, so a group may be only a fragment of its pathway.

- ATP + (R)-Glycerate → 3-Phospho-D-glycerate + ADP + H+ in the cytosol. Glycerate kinase, encoded by k79_71_55.
- Sn-Glycero-3-phosphocholine + H2O → Choline + Glycerol 3-phosphate + H+ in the extracellular space. Glycerophosphodiester phosphodiesterase (Glycerophosphocholine), encoded by k79_11_15 or k79_121_21.
- Glycerophosphoglycerol + H2O → Glycerol 3-phosphate + Glycerol + H+ in the extracellular space. Glycerophosphodiester phosphodiesterase (Glycerophosphoethanolamine), encoded by k79_11_15 or k79_121_21.
- Glycerophosphoserine + H2O → Glycerol 3-phosphate + H+ + L-Serine in the extracellular space. Glycerophosphodiester phosphodiesterase (Glycerophosphoserine), encoded by k79_11_15 or k79_121_21.
- Glycerophosphoglycerol [extracellular space] + H2O [cytosol] → Glycerol 3-phosphate [cytosol] + Glycerol [cytosol] + H+ [cytosol]. Glycerophosphodiester phosphodiesterase (Glycerophosphoglycerol), encoded by k79_11_15 or k79_121_21.
- ATP + Glycerol → ADP + Glycerol 3-phosphate + H+ in the cytosol. Glycerol kinase (reversible), encoded by k79_57_45.
- H2O + Nicotinamide adenine dinucleotide ⇌ AMP + NMN + 2 H+ in the cytosol. NAD diphosphatase, peroxisomal, encoded by k79_115_11.

Subsystem: Lipid Metabolism